One subsystem of Path2Models BMID000000142107, a genome-scale metabolic model of Mycobacterium tuberculosis KZN 605: 8 reactions and 11 genes.
The model assigns no subsystems; reactions are grouped by the KEGG pathway of their KEGG reaction, so a group may be only a fragment of its pathway. Arrows are two-way because the pipeline did not curate directions.

1. L-Alanine:NAD+ oxidoreductase (deaminating), EC 1.4.1.1
   H2O + L-alanine zwitterion + NAD(+) <-> H(+) + NADH(2-) + NH4(+) + pyruvate  (intracellular)
   Genes: TBXG_001183 or TBXG_000339

2. L-glutamate:NAD+ oxidoreductase (deaminating), EC 1.4.1.2, 1.4.1.3, 1.4.1.4
   H2O + NAD(+) + L-glutamate <-> H(+) + NADH(2-) + NH4(+) + 2-oxoglutarate  (intracellular)
   Genes: TBXG_001483 or TBXG_003878 or TBXG_003879

3. Taurine, 2-oxoglutarate:O2 oxidoreductase (sulfite-forming), EC 1.14.11.17
   CO(2) + ammonioacetaldehyde + succinate(2-) + HSO(3)(-) <-> 2-oxoglutarate + taurine + dioxygen  (intracellular)
   Genes: TBXG_003432

4. 3-Sulfo-L-alanine carboxy-lyase (taurine-forming), EC 4.1.1.-, 4.1.1.15, 4.1.1.29
   H(+) + L-cysteate(1-) <-> CO(2) + taurine  (intracellular)
   Genes: TBXG_003454

5. 3-Sulfino-L-alanine carboxy-lyase, EC 4.1.1.15, 4.1.1.29
   H(+) + 3-sulfino-L-alanine <-> CO(2) + hypotaurine zwitterion  (intracellular)
   Genes: TBXG_003454

6. (5-L-glutamyl)-peptide:taurine 5-glutamyltransferase, EC 2.3.2.2
   taurine + (5-L-Glutamyl)-peptide <-> a peptide + 5-Glutamyl-taurine  (intracellular)
   Genes: TBXG_000781 or TBXG_001567

7. acetyl-CoA:phosphate acetyltransferase, EC 2.3.1.8
   CoA + acetyl phosphate(2-) <-> acetyl-CoA(4-) + phosphate  (intracellular)
   Genes: TBXG_000407

8. ATP:acetate phosphotransferase, EC 2.7.2.1, 2.7.2.15
   acetyl phosphate(2-) + ADP <-> acetate + ATP  (intracellular)
   Genes: TBXG_000408

Subsystem: Taurine and hypotaurine metabolism